Starch and sucrose metabolism in Escherichia coli KTE116
Subsystem of AGORA2 Escherichia coli KTE116, a genome-scale metabolic model of Escherichia coli KTE116, version 2.01. It holds 24 reactions and 32 genes.

1. 1,4-beta-D-Glucan glucohydrolase, EC 3.2.1.21
   cellobiose + H2O => 2 D-glucose  (cytosol)
   Genes: WP_000871518.1

2. beta-glucosidase (methyl-alpha-D-glucoside), EC 3.2.1.21
   H2O + alpha-Methyl-D-glucoside <=> D-glucose + methanol  (cytosol)
   Genes: WP_000871518.1

3. beta-glucosidase, EC 3.2.1.21
   H2O + beta-Methylglucoside <=> D-glucose + methanol  (cytosol)
   Genes: WP_000871518.1

4. Sucrose:sucrose 1F-beta-D-fructosyltransferase
   2 Sucrose <=> 1F-beta-D-Fructosylsucrose + D-glucose  (cytosol)
   Genes: A1Y3_RS15925 or WP_001305916.1

5. beta-glucoside kinase, cellobiose kinase
   ATP + cellobiose => 6-Phospho-beta-D-glucosyl-(1,4)-D-glucose + ADP + H+  (cytosol)
   Genes: A1Y3_RS15145 or WP_001116587.1

6. glycogen synthase (ADPGlc), EC 2.4.1.21
   ADP alpha-D-glucoside(2-) => ADP + Glycogen + H+  (cytosol)
   Genes: A1Y3_RS02420

7. glycogen phosphorylase
   Glycogen + phosphate => D-Glucose 1-phosphate  (cytosol)
   Genes: (WP_000081886.1 or A1Y3_RS02505) or (A1Y3_RS02425 or WP_000993442.1)

8. 3 phospho D glyceroyl phosphate alpha D glucose 1 phosphate 6 phosphotransferase
   3-Phospho-D-glyceroyl phosphate + D-Glucose 1-phosphate <=> 3-Phospho-D-glycerate + Alpha-D-Glucose 1,6-bisphosphate  (cytosol)
   Genes: A1Y3_RS23730

9. Maltodextrin phosphorylase (maltopentaose), EC 2.4.1.1
   maltopentaose + phosphate <=> D-Glucose 1-phosphate + Maltotetraose  (cytosol)
   Genes: WP_000081886.1 or A1Y3_RS02505

10. Maltodextrin phosphorylase (maltohexaose), EC 2.4.1.1
   Maltohexaose + phosphate <=> D-Glucose 1-phosphate + maltopentaose  (cytosol)
   Genes: WP_000081886.1 or A1Y3_RS02505

11. Maltodextrin phosphorylase (maltoheptaose), EC 2.4.1.1
   maltoheptaose + phosphate <=> D-Glucose 1-phosphate + Maltohexaose  (cytosol)
   Genes: A1Y3_RS02505 or WP_000081886.1

12. Amylomaltase (maltohexaose), EC 2.4.1.25
   Maltose + Maltohexaose => D-glucose + maltoheptaose  (cytosol)
   Genes: A1Y3_RS02510

13. Amylomaltase (maltopentaose), EC 2.4.1.25
   Maltose + maltopentaose => D-glucose + Maltohexaose  (cytosol)
   Genes: A1Y3_RS02510

14. Amylomaltase (maltotetraose), EC 2.4.1.25
   Maltose + Maltotetraose => D-glucose + maltopentaose  (cytosol)
   Genes: A1Y3_RS02510

15. maltose-6-phosphate hydrolase, EC 3.2.1.122
   H2O + Maltose 6-phosphate => D-Glucose 6-phosphate + D-glucose  (cytosol)
   Genes: A1Y3_RS00870

16. alpha,alpha-trehalose-phosphate synthase (UDP-forming), EC 2.4.1.15
   D-Glucose 6-phosphate + UDPglucose => H+ + alpha,alpha-Trehalose 6-phosphate + UDP  (cytosol)
   Genes: A1Y3_RS10850

17. trehalose-6-phosphate hydrolase, EC 3.2.1.93
   H2O + alpha,alpha-Trehalose 6-phosphate => D-Glucose 6-phosphate + D-glucose  (cytosol)
   Genes: A1Y3_RS22120

18. trehalose-phosphatase, EC 3.1.3.12
   H2O + alpha,alpha-Trehalose 6-phosphate => phosphate + Trehalose  (cytosol)
   Genes: A1Y3_RS10845

19. maltose trehalose isomerase, EC 5.4.99.16
   Trehalose <=> Maltose  (cytosol)
   Genes: WP_000073260.1 or A1Y3_RS05225

20. Amylomaltase (maltotriose), EC 2.4.1.25
   Maltose + maltotriose => D-glucose + Maltotetraose  (cytosol)
   Genes: A1Y3_RS02510

21. Alpha-Glucosidase, EC 3.2.1.20
   H2O + Maltose => 2 D-glucose  (cytosol)
   Genes: (WP_001513462.1 or A1Y3_RS16515 or WP_000854251.1 or WP_000380857.1) or A1Y3_RS19035

22. maltose O-acetyltransferase, EC 2.3.1.79
   Acetyl-CoA + Maltose <=> Acetyl-maltose + CoA  (cytosol)
   Genes: A1Y3_RS18750 or WP_000102559.1

23. Alpha, Alpha-Trehalase, EC 3.2.1.28
   H2O + Trehalose => 2 D-glucose  (cytosol)
   Genes: (WP_000841738.1 or A1Y3_RS14160 or WP_000934216.1) or A1Y3_RS01805 or (A1Y3_RS12235 or WP_000945937.1)

24. UDPglucose Pyrophosphohydrolase, EC 3.6.1.45, 3.6.1.8, 3.6.1.9
   H2O + UDPglucose => D-Glucose 1-phosphate + 2 H+ + UMP  (cytosol)
   Genes: A1Y3_RS18645

Genes: A1Y3_RS02510, WP_000871518.1, A1Y3_RS15145, WP_001116587.1, A1Y3_RS23730, WP_000081886.1, A1Y3_RS02505, A1Y3_RS02425, WP_000993442.1, A1Y3_RS02420, WP_001513462.1, A1Y3_RS16515, WP_000854251.1, WP_000380857.1, A1Y3_RS19035, A1Y3_RS00870, A1Y3_RS18750, WP_000102559.1, WP_000073260.1, A1Y3_RS05225, A1Y3_RS15925, WP_001305916.1, A1Y3_RS22120, A1Y3_RS10845, A1Y3_RS10850, WP_000841738.1, A1Y3_RS14160, WP_000934216.1, A1Y3_RS01805, A1Y3_RS12235, WP_000945937.1, A1Y3_RS18645